Oribacterium sp oral taxon 078 str F0262 (ModelSEED/AGORA2_models): Alanine and Aspartate Metabolism
Organism: Oribacterium sp. oral taxon 078
4 reactions and 5 genes.
The model file names no subsystems; reactions are grouped by the subsystem or pathway that their identifiers have in BiGG, VMH, KEGG or MetaCyc, so a group may be only a fragment of its pathway.

reaction | equation | compartment | EC | gene rule | PMID
ALAR: Alanine Racemase | L-alanine <=> D-alanine | cytoplasm | 5.1.1.1 | GCWU000341_RS07170 | -
ALAALA: D-alanine--D-alanine ligase (EC 6.3.2.4) | 2 D-alanine + ATP => ADP + D-Alanyl-D-alanine + H+ + phosphate | cytoplasm | 6.3.2.4 | - | -
ASNS2: asparagine synthetase | L-aspartate + ATP + Ammonium => AMP + L-asparagine + H+ + Diphosphate | cytoplasm | 6.3.1.1 | GCWU000341_RS07110 | -
ASPTA: Aspartate Transaminase | 2-Oxoglutarate + L-aspartate <=> L-glutamate + Oxaloacetate | cytoplasm | 2.6.1.1 | GCWU000341_RS01550 or GCWU000341_RS11065 or GCWU000341_RS00930 | -